Exchange and demand reactions in Carboxydothermus hydrogenoformans
Subsystem of Carboxydothermus_hydrogenoformans_Z-2901_SEED_model (yw595/SEED), a genome-scale metabolic model of Carboxydothermus hydrogenoformans. It holds 74 reactions.

Boundary reactions, extracellular, both ways: BIOT; L-Methionine S-oxide; Urea; Thiamin; Na+_Na; met-L-ala-L; L-Isoleucine; HYXN; Ca2+; Vitamin B12r; H2O; ala-L-glu-L; chromate; gly-asp-L; Gly-Cys; Fumarate; gly-pro-L; L-Lactate; L-Methionine; Sulfate; Succinate; Gly-Phe; Uracil; Vitamin B12; L-Valine; 2-keto-3-deoxygluconate; Phosphate; Gly-Tyr; 2-Oxoglutarate; Glycerol; NH3; D-Methionine; Cytosine; L-Alanine; Fe2+; Mn2+; Gly-Met; Mg_Mg; ala-L-Thr-L; H+; Zn2+; Arsenite; Gly-Leu; Co2+; Gly-Gln; L-Leucine; L-Proline; Ala-Leu; O2; Cu2+; Cd2+; Cbl; Hg2+; CO2; L-alanylglycine; Arsenate; K+; L-methionine R-oxide; Ala-His; Spermidine; Glycolate; ala-L-asp-L; Cl-; gly-glu-L; L-Malate; Formate; gly-asn-L; fe3; Allantoin; L-Glutamine; Pb; Cys-Gly; Ala-Gln.
Boundary reactions, cytosol, both ways: Biomass.